Bacterial chemotaxis - Klebsiella pneumoniae CG43
KEGG pathway kpi02030
Organism: Klebsiella pneumoniae CG43 (Prokaryotes > Bacteria > Enterobacteria > Klebsiella)
Derived from the reference map by orthology, which does not show that the pathway is active here.
Class: Cellular Processes > Cell motility

Chemotaxis is the process by which cells sense chemical gradients in their environment and then move towards more favorable conditions. In chemotaxis, events at the receptors control autophosphorylation of the CheA histidine kinase, and the phosphohistidine is the substrate for the response regulator CheY, which catalyzes the transfer of the phosphoryl group to a conserved aspartate. The resulting CheY-P can interact with the switch mechanism in the motor. This interaction causes a change in behavior, such as in direction or speed of rotation of flagella.

[Interactions and regulation (reference wiring, genes placed by orthology)]
* Maltose activates malE.
* D-Ribose activates D364_03365 [rbsB] group (D364_03365 [rbsB], D364_08860 [rbsB], D364_21210 [rbsB], D364_22850 [rbsB]).
* D-Galactose activates D364_13180 [mglB].
* Dipeptide activates D364_09830 [dppA]/D364_19940 [dppA].

[Genes]
* malE (D364_22525): sugar ABC transporter substrate-binding protein [K10108]
* D364_03365: ABC transporter substrate-binding protein [K10439]
* D364_08860: sugar ABC transporter substrate-binding protein [K10439]
* D364_21210: D-ribose transporter subunit RbsB [K10439]
* D364_22850: RbsB [K10439]
* D364_13180: methyl-galactoside ABC transporter substrate-binding protein [K10540]
* D364_09830: peptide ABC transporter substrate-binding protein [K12368]
* D364_19940: peptide ABC transporter substrate-binding protein [K12368]
